One subsystem of AA6 (Toepfer-Lab/C7-maize-syncom), a genome-scale metabolic model of an organism or community that the file does not name: 5 reactions and 4 genes.
The model file names no subsystems; reactions are grouped by the subsystem or pathway that their identifiers have in BiGG, VMH, KEGG or MetaCyc, so a group may be only a fragment of its pathway.

1. Adenosine 5'-phosphosulfate reductase;, EC 1.8.4.10
   Adenosine 5'-phosphosulfate + Reduced thioredoxin → AMP + 2 H+ + Sulfite + Oxidized thioredoxin  (cytosol)
   Genes: WP_050469112.1 or WP_079215561.1

2. Adenosine 5  phosphosulfate reductase
   Adenosine 5'-phosphosulfate + Glutaredoxin (reduced) → AMP + Glutaredoxin (oxidized) + 2 H+ + Sulfite  (cytosol)
   Genes: WP_079217241.1

3. FMNH2 dependent monooxygenase  pentanesulfonate
   Reduced FMN + O2 + Pentanesulfonate → FMN + H+ + H2O + Sulfite + Pentanal  (cytosol)
   Genes: WP_079214288.1

4. FMNH2 dependent monooxygenase
   Reduced FMN + O2 + Taurine → Aminoacetaldehyde + FMN + H+ + H2O + Sulfite  (cytosol)
   Genes: WP_079214288.1

5. Aminoacetaldehyde oxidation
   Aminoacetaldehyde + H2O + NAD+ ⇌ Glycine + 2 H+ + NADH  (cytosol)

Genes: WP_050469112.1, WP_079215561.1, WP_079217241.1, WP_079214288.1

Subsystem: Sulfur metabolism